Pathway: Metabolic pathways - Pectobacterium atrosepticum JG10-08 (part 2 of 9)
KEGG pathway patr01100
Organism: Pectobacterium atrosepticum JG10-08 (Prokaryotes > Bacteria > Enterobacteria > Pectobacterium)
Projected from a reference pathway through KEGG orthologs, so not all of it need apply to this organism.

[De novo purine biosynthesis, PRPP + glutamine => IMP (module M00048, complete in this genome)]
11. 1-(5'-Phosphoribosyl)-5-formamido-4-imidazolecarboxamide <=> IMP. IMP + H2O <=> 1-(5'-Phosphoribosyl)-5-formamido-4-imidazolecarboxamide (R01127, EC 3.5.4.10). Catalysed by phosphoribosylaminoimidazolecarboxamide formyltransferase / IMP cyclohydrolase: purH.

[Pentose phosphate pathway (Pentose phosphate cycle) (module M00004, complete in this genome)]
1. beta-D-Glucose 6-phosphate <=> D-Glucono-1,5-lactone 6-phosphate. beta-D-Glucose 6-phosphate + NADP+ <=> D-Glucono-1,5-lactone 6-phosphate + NADPH + H+ (R02736, EC 1.1.1.363, 1.1.1.49). Catalysed by glucose-6-phosphate 1-dehydrogenase: EV46_11940. Alternatively: beta-D-Glucose 6-phosphate + NAD+ <=> D-Glucono-1,5-lactone 6-phosphate + NADH + H+ (R10907, EC 1.1.1.363). Catalysed by glucose-6-phosphate 1-dehydrogenase: EV46_11940.
2. D-Glucono-1,5-lactone 6-phosphate <=> 6-Phospho-D-gluconate. D-Glucono-1,5-lactone 6-phosphate + H2O <=> 6-Phospho-D-gluconate (R02035, EC 3.1.1.31). Catalysed by 6-phosphogluconolactonase: EV46_07105, EV46_17365.
3. 6-Phospho-D-gluconate <=> D-Ribulose 5-phosphate. 6-Phospho-D-gluconate + NADP+ <=> D-Ribulose 5-phosphate + CO2 + NADPH + H+ (R01528, EC 1.1.1.44). Catalysed by 6-phosphogluconate dehydrogenase: EV46_07310. Alternatively: 6-Phospho-D-gluconate + NAD+ <=> D-Ribulose 5-phosphate + CO2 + NADH + H+ (R10221, EC 1.1.1.343). Catalysed by 6-phosphogluconate dehydrogenase: EV46_07310.
4. D-Ribulose 5-phosphate <=> D-Xylulose 5-phosphate (R01529, EC 5.1.3.1). Catalysed by ribulose-phosphate 3-epimerase: EV46_20350.
5. From the product of step 3: D-Ribulose 5-phosphate <=> D-Ribose 5-phosphate. D-Ribose 5-phosphate <=> D-Ribulose 5-phosphate (R01056, EC 5.3.1.6). Catalysed by ribose 5-phosphate isomerase A: EV46_19155; ribose 5-phosphate isomerase B: EV46_03965.
6. D-Ribose 5-phosphate + D-Xylulose 5-phosphate <=> Sedoheptulose 7-phosphate + D-Glyceraldehyde 3-phosphate. Sedoheptulose 7-phosphate + D-Glyceraldehyde 3-phosphate <=> D-Ribose 5-phosphate + D-Xylulose 5-phosphate (R01641, EC 2.2.1.1). Catalysed by transketolase: EV46_03955, EV46_09370, EV46_09375, EV46_19195.
7. Sedoheptulose 7-phosphate + D-Glyceraldehyde 3-phosphate <=> D-Erythrose 4-phosphate + D-Fructose 6-phosphate (R08575, EC 2.2.1.2). Catalysed by transaldolase: EV46_03960, EV46_19060.
8. D-Erythrose 4-phosphate + D-Xylulose 5-phosphate <=> D-Fructose 6-phosphate + D-Glyceraldehyde 3-phosphate. D-Fructose 6-phosphate + D-Glyceraldehyde 3-phosphate <=> D-Erythrose 4-phosphate + D-Xylulose 5-phosphate (R01067, EC 2.2.1.1). Catalysed by transketolase: EV46_03955, EV46_09370, EV46_09375, EV46_19195.
9. D-Fructose 6-phosphate <=> alpha-D-Glucose 6-phosphate. alpha-D-Glucose 6-phosphate <=> D-Fructose 6-phosphate (R13199, EC 5.3.1.9). Catalysed by glucose-6-phosphate isomerase: pgi (EV46_19525).
10. alpha-D-Glucose 6-phosphate <=> beta-D-Glucose 6-phosphate (R02739, EC 5.1.3.15, 5.3.1.9). Catalysed by glucose-6-phosphate 1-epimerase: EV46_11285; glucose-6-phosphate isomerase: pgi.

[Valine/isoleucine biosynthesis, pyruvate => valine / 2-oxobutanoate => isoleucine (module M00019, complete in this genome)]
1. Pyruvate <=> (S)-2-Acetolactate. (S)-2-Acetolactate + CO2 <=> 2 Pyruvate (R00226, EC 2.2.1.6). Catalysed by acetolactate synthase I/II/III large subunit: EV46_03225, EV46_07220, EV46_18770, EV46_18870, EV46_21095; acetolactate synthase I/III small subunit: ilvH (EV46_18765), EV46_18875; acetolactate synthase II small subunit: ilvM (EV46_21090).
2. (S)-2-Acetolactate <=> 3-Hydroxy-3-methyl-2-oxobutanoic acid (R05071, EC 1.1.1.86). Catalysed by ketol-acid reductoisomerase: EV46_21055.
3. 3-Hydroxy-3-methyl-2-oxobutanoic acid => (R)-2,3-Dihydroxy-3-methylbutanoate. (R)-2,3-Dihydroxy-3-methylbutanoate + NADP+ <=> 3-Hydroxy-3-methyl-2-oxobutanoic acid + NADPH + H+ (R04440, EC 1.1.1.86). Catalysed by ketol-acid reductoisomerase: EV46_21055.
  Alternative to steps 2-3: (S)-2-Acetolactate => (R)-2,3-Dihydroxy-3-methylbutanoate. (R)-2,3-Dihydroxy-3-methylbutanoate + NADP+ <=> (S)-2-Acetolactate + NADPH + H+ (R04439, EC 1.1.1.86). Catalysed by ketol-acid reductoisomerase: EV46_21055.
4. (R)-2,3-Dihydroxy-3-methylbutanoate <=> 3-Methyl-2-oxobutanoic acid. (R)-2,3-Dihydroxy-3-methylbutanoate <=> 3-Methyl-2-oxobutanoic acid + H2O (R04441, EC 4.2.1.9). Catalysed by dihydroxy-acid dehydratase: EV46_21080.
5. 3-Methyl-2-oxobutanoic acid <=> L-Valine. L-Valine + 2-Oxoglutarate <=> 3-Methyl-2-oxobutanoic acid + L-Glutamate (R01214, EC 2.6.1.42). Catalysed by branched-chain amino acid aminotransferase: EV46_14690, EV46_21085.
6. New starting compound: 2-Oxobutanoate <=> (S)-2-Aceto-2-hydroxybutanoate. Pyruvate + 2-Oxobutanoate <=> (S)-2-Aceto-2-hydroxybutanoate + CO2 (R08648, EC 2.2.1.6). Catalysed by acetolactate synthase I/II/III large subunit: EV46_03225, EV46_07220, EV46_18770, EV46_18870, EV46_21095; acetolactate synthase I/III small subunit: ilvH, EV46_18875; acetolactate synthase II small subunit: ilvM.
7. (S)-2-Aceto-2-hydroxybutanoate <=> (R)-3-Hydroxy-3-methyl-2-oxopentanoate (R05069, EC 1.1.1.86). Catalysed by ketol-acid reductoisomerase: EV46_21055.
8. (R)-3-Hydroxy-3-methyl-2-oxopentanoate => (R)-2,3-Dihydroxy-3-methylpentanoate. (R)-2,3-Dihydroxy-3-methylpentanoate + NADP+ <=> (R)-3-Hydroxy-3-methyl-2-oxopentanoate + NADPH + H+ (R05068, EC 1.1.1.86). Catalysed by ketol-acid reductoisomerase: EV46_21055.
9. (R)-2,3-Dihydroxy-3-methylpentanoate <=> (S)-3-Methyl-2-oxopentanoic acid. (R)-2,3-Dihydroxy-3-methylpentanoate <=> (S)-3-Methyl-2-oxopentanoic acid + H2O (R05070, EC 4.2.1.9). Catalysed by dihydroxy-acid dehydratase: EV46_21080.
10. (S)-3-Methyl-2-oxopentanoic acid <=> L-Isoleucine. L-Isoleucine + 2-Oxoglutarate <=> (S)-3-Methyl-2-oxopentanoic acid + L-Glutamate (R02199, EC 2.6.1.42). Catalysed by branched-chain amino acid aminotransferase: EV46_14690, EV46_21085.

[Heme biosynthesis, plants and bacteria, glutamate => heme (module M00121, complete in this genome)]
1. L-Glutamate <=> L-Glutamyl-tRNA(Glu). tRNA(Glu) + L-Glutamate + ATP <=> L-Glutamyl-tRNA(Glu) + Diphosphate + AMP (R05578, EC 6.1.1.17). Catalysed by glutamyl-tRNA synthetase: gltX (EV46_16325).
2. L-Glutamyl-tRNA(Glu) <=> (S)-4-Amino-5-oxopentanoate. L-Glutamyl-tRNA(Glu) + NADPH + H+ <=> (S)-4-Amino-5-oxopentanoate + tRNA(Glu) + NADP+ (R04109, EC 1.2.1.70). Catalysed by glutamyl-tRNA reductase: hemA (EV46_10485).
3. (S)-4-Amino-5-oxopentanoate <=> 5-Aminolevulinate. 5-Aminolevulinate <=> (S)-4-Amino-5-oxopentanoate (R02272, EC 5.4.3.8). Catalysed by glutamate-1-semialdehyde 2,1-aminomutase: EV46_16425.
4. 5-Aminolevulinate <=> Porphobilinogen. 2 5-Aminolevulinate <=> Porphobilinogen + 2 H2O (R00036, EC 4.2.1.24). Catalysed by porphobilinogen synthase: EV46_01055.
5. Porphobilinogen <=> Hydroxymethylbilane. 4 Porphobilinogen + H2O <=> Hydroxymethylbilane + 4 Ammonia (R00084, EC 2.5.1.61). Catalysed by hydroxymethylbilane synthase: hemC (EV46_20865).
6. Hydroxymethylbilane <=> Uroporphyrinogen III. Hydroxymethylbilane <=> Uroporphyrinogen III + H2O (R03165, EC 4.2.1.75). Catalysed by uroporphyrinogen-III synthase: hemD (EV46_20870).
7. Uroporphyrinogen III <=> Coproporphyrinogen III. Uroporphyrinogen III <=> Coproporphyrinogen III + 4 CO2 (R03197, EC 4.1.1.37). Catalysed by uroporphyrinogen decarboxylase: hemE (EV46_01275).
8. Coproporphyrinogen III <=> Protoporphyrinogen IX. Coproporphyrinogen III + Oxygen <=> Protoporphyrinogen IX + 2 CO2 + 2 H2O (R03220, EC 1.3.3.3). Catalysed by coproporphyrinogen III oxidase: EV46_04020. Alternatively: Coproporphyrinogen III + 2 S-Adenosyl-L-methionine <=> Protoporphyrinogen IX + 2 CO2 + 2 L-Methionine + 2 5'-Deoxyadenosine (R06895, EC 1.3.98.3). Catalysed by oxygen-independent coproporphyrinogen III oxidase: EV46_00140.
9. Protoporphyrinogen IX <=> Protoporphyrin. Protoporphyrinogen IX + 3 Quinone <=> Protoporphyrin + 3 Hydroquinone (R09489, EC 1.3.5.3). Catalysed by menaquinone-dependent protoporphyrinogen oxidase: EV46_01100.
10. Protoporphyrin <=> Heme. Protoporphyrin + Fe2+ <=> Heme + 2 H+ (R00310, EC 4.98.1.1). Catalysed by protoporphyrin/coproporphyrin ferrochelatase: EV46_05945.

[Histidine biosynthesis, PRPP => histidine (module M00026, complete in this genome)]
1. 5-Phospho-alpha-D-ribose 1-diphosphate <=> 1-(5-Phospho-D-ribosyl)-ATP. 1-(5-Phospho-D-ribosyl)-ATP + Diphosphate <=> ATP + 5-Phospho-alpha-D-ribose 1-diphosphate (R01071, EC 2.4.2.17). Catalysed by ATP phosphoribosyltransferase: hisG (EV46_12475).
2. 1-(5-Phospho-D-ribosyl)-ATP <=> Phosphoribosyl-AMP. 1-(5-Phospho-D-ribosyl)-ATP + H2O <=> Phosphoribosyl-AMP + Diphosphate (R04035, EC 3.6.1.31). Catalysed by phosphoribosyl-AMP cyclohydrolase / phosphoribosyl-ATP pyrophosphohydrolase: EV46_12510.
3. Phosphoribosyl-AMP <=> 5-(5-Phospho-D-ribosylaminoformimino)-1-(5-phosphoribosyl)-imidazole-4-carboxamide. Phosphoribosyl-AMP + H2O <=> 5-(5-Phospho-D-ribosylaminoformimino)-1-(5-phosphoribosyl)-imidazole-4-carboxamide (R04037, EC 3.5.4.19). Catalysed by phosphoribosyl-AMP cyclohydrolase / phosphoribosyl-ATP pyrophosphohydrolase: EV46_12510.
4. 5-(5-Phospho-D-ribosylaminoformimino)-1-(5-phosphoribosyl)-imidazole-4-carboxamide <=> N-(5'-Phospho-D-1'-ribulosylformimino)-5-amino-1-(5''-phospho-D-ribosyl)-4-imidazolecarboxamide (R04640, EC 5.3.1.16). Catalysed by phosphoribosylformimino-5-aminoimidazole carboxamide ribotide isomerase: EV46_12500.
5. N-(5'-Phospho-D-1'-ribulosylformimino)-5-amino-1-(5''-phospho-D-ribosyl)-4-imidazolecarboxamide <=> D-erythro-1-(Imidazol-4-yl)glycerol 3-phosphate. N-(5'-Phospho-D-1'-ribulosylformimino)-5-amino-1-(5''-phospho-D-ribosyl)-4-imidazolecarboxamide + L-Glutamine <=> D-erythro-1-(Imidazol-4-yl)glycerol 3-phosphate + 1-(5'-Phosphoribosyl)-5-amino-4-imidazolecarboxamide + L-Glutamate (R04558, EC 4.3.2.10). Catalysed by imidazole glycerol-phosphate synthase subunit HisF: EV46_12505; imidazole glycerol-phosphate synthase subunit HisH: hisH (EV46_12495).
6. D-erythro-1-(Imidazol-4-yl)glycerol 3-phosphate <=> 3-(Imidazol-4-yl)-2-oxopropyl phosphate. D-erythro-1-(Imidazol-4-yl)glycerol 3-phosphate <=> 3-(Imidazol-4-yl)-2-oxopropyl phosphate + H2O (R03457, EC 4.2.1.19). Catalysed by imidazoleglycerol-phosphate dehydratase / histidinol-phosphatase: EV46_12490.
7. 3-(Imidazol-4-yl)-2-oxopropyl phosphate <=> L-Histidinol phosphate. L-Histidinol phosphate + 2-Oxoglutarate <=> 3-(Imidazol-4-yl)-2-oxopropyl phosphate + L-Glutamate (R03243, EC 2.6.1.9). Catalysed by histidinol-phosphate aminotransferase: EV46_10805, EV46_12485.
8. L-Histidinol phosphate <=> L-Histidinol. L-Histidinol phosphate + H2O <=> L-Histidinol + Orthophosphate (R03013, EC 3.1.3.15). Catalysed by imidazoleglycerol-phosphate dehydratase / histidinol-phosphatase: EV46_12490; histidinol-phosphatase: EV46_10370.
9. L-Histidinol <=> L-Histidinal. L-Histidinol + NAD+ <=> L-Histidinal + NADH + H+ (R03012, EC 1.1.1.23). Catalysed by histidinol dehydrogenase: hisD (EV46_12480).
10. L-Histidinal <=> L-Histidine. L-Histidinal + H2O + NAD+ <=> L-Histidine + NADH + H+ (R01163, EC 1.1.1.23). Catalysed by histidinol dehydrogenase: hisD.

[Methionine salvage pathway (module M00034, complete in this genome)]
1. L-Methionine <=> S-Adenosyl-L-methionine. Orthophosphate + Diphosphate + S-Adenosyl-L-methionine <=> ATP + L-Methionine + H2O (R00177, EC 2.5.1.6). Catalysed by S-adenosylmethionine synthetase: EV46_19225.
2. S-Adenosyl-L-methionine <=> S-Adenosylmethioninamine. S-Adenosyl-L-methionine + H+ <=> S-Adenosylmethioninamine + CO2 (R00178, EC 4.1.1.50). Catalysed by S-adenosylmethionine decarboxylase: EV46_16555.
3. S-Adenosylmethioninamine <=> 5'-Methylthioadenosine. S-Adenosylmethioninamine + Putrescine <=> 5'-Methylthioadenosine + Spermidine (R01920, EC 2.5.1.16). Catalysed by spermidine synthase: EV46_16550.
4. 5'-Methylthioadenosine <=> 5-Methylthio-D-ribose. 5'-Methylthioadenosine + H2O <=> Adenine + 5-Methylthio-D-ribose (R01401, EC 3.2.2.9). Catalysed by adenosylhomocysteine nucleosidase: EV46_16405.
5. 5-Methylthio-D-ribose <=> S-Methyl-5-thio-D-ribose 1-phosphate. Reaction R04143. No gene is listed for this step.
  Alternative to steps 4-5: 5'-Methylthioadenosine <=> S-Methyl-5-thio-D-ribose 1-phosphate. 5'-Methylthioadenosine + Orthophosphate <=> Adenine + S-Methyl-5-thio-D-ribose 1-phosphate (R01402, EC 2.4.2.28). Catalysed by purine-nucleoside/S-methyl-5'-thioadenosine phosphorylase / adenosine deaminase: EV46_16650.
6. S-Methyl-5-thio-D-ribose 1-phosphate <=> S-Methyl-5-thio-D-ribulose 1-phosphate (R04420, EC 5.3.1.23). Catalysed by methylthioribose-1-phosphate isomerase: EV46_17210.
7. S-Methyl-5-thio-D-ribulose 1-phosphate <=> 2,3-Diketo-5-methylthiopentyl-1-phosphate. S-Methyl-5-thio-D-ribulose 1-phosphate <=> 2,3-Diketo-5-methylthiopentyl-1-phosphate + H2O (R07392, EC 4.2.1.109). Catalysed by methylthioribulose-1-phosphate dehydratase: EV46_17265.
8. 2,3-Diketo-5-methylthiopentyl-1-phosphate <=> 2-Hydroxy-3-keto-5-methylthiopentenyl-1-phosphate. Reaction R07393. No gene is listed for this step.
9. 2-Hydroxy-3-keto-5-methylthiopentenyl-1-phosphate <=> 1,2-Dihydroxy-5-(methylthio)pent-1-en-3-one. Reaction R07394. No gene is listed for this step.
  Alternative to steps 8-9: 2,3-Diketo-5-methylthiopentyl-1-phosphate <=> 1,2-Dihydroxy-5-(methylthio)pent-1-en-3-one. 2,3-Diketo-5-methylthiopentyl-1-phosphate + H2O <=> 1,2-Dihydroxy-5-(methylthio)pent-1-en-3-one + Orthophosphate (R07395, EC 3.1.3.77). Catalysed by enolase-phosphatase E1: EV46_17260.
10. 1,2-Dihydroxy-5-(methylthio)pent-1-en-3-one <=> 4-Methylthio-2-oxobutanoic acid. 1,2-Dihydroxy-5-(methylthio)pent-1-en-3-one + Oxygen <=> 4-Methylthio-2-oxobutanoic acid + Formate (R07364, EC 1.13.11.54). Catalysed by 1,2-dihydroxy-3-keto-5-methylthiopentene dioxygenase: EV46_14760, EV46_17255.
11. 4-Methylthio-2-oxobutanoic acid <=> L-Methionine. 4-Methylthio-2-oxobutanoic acid + L-Glutamate <=> L-Methionine + 2-Oxoglutarate (R07396, EC 2.6.1.57). Catalysed by aromatic-amino-acid transaminase: EV46_18220.

[KDO2-lipid A biosynthesis, Raetz pathway, LpxL-LpxM type (module M00060, complete in this genome)]
1. UDP-N-acetyl-alpha-D-glucosamine <=> UDP-3-O-(3-hydroxytetradecanoyl)-N-acetylglucosamine. (3R)-3-Hydroxytetradecanoyl-[acyl-carrier protein] + UDP-N-acetyl-alpha-D-glucosamine <=> Acyl-carrier protein + UDP-3-O-(3-hydroxytetradecanoyl)-N-acetylglucosamine (R04567, EC 2.3.1.129). Catalysed by UDP-N-acetylglucosamine acyltransferase: EV46_05335.
2. UDP-3-O-(3-hydroxytetradecanoyl)-N-acetylglucosamine <=> UDP-3-O-(3-hydroxytetradecanoyl)-D-glucosamine. UDP-3-O-(3-hydroxytetradecanoyl)-N-acetylglucosamine + H2O <=> UDP-3-O-(3-hydroxytetradecanoyl)-D-glucosamine + Acetate (R04587, EC 3.5.1.108). Catalysed by UDP-3-O-[3-hydroxymyristoyl] N-acetylglucosamine deacetylase: lpxC (EV46_18675).
3. UDP-3-O-(3-hydroxytetradecanoyl)-D-glucosamine <=> UDP-2,3-bis(3-hydroxytetradecanoyl)glucosamine. UDP-3-O-(3-hydroxytetradecanoyl)-D-glucosamine + (3R)-3-Hydroxytetradecanoyl-[acyl-carrier protein] <=> UDP-2,3-bis(3-hydroxytetradecanoyl)glucosamine + Acyl-carrier protein (R04550, EC 2.3.1.191). Catalysed by UDP-3-O-[3-hydroxymyristoyl] glucosamine N-acyltransferase: lpxD (EV46_05325).
4. UDP-2,3-bis(3-hydroxytetradecanoyl)glucosamine <=> Lipid X. UDP-2,3-bis(3-hydroxytetradecanoyl)glucosamine + H2O <=> UMP + Lipid X (R04549, EC 3.6.1.54). Catalysed by UDP-2,3-diacylglucosamine hydrolase: EV46_15615.
5. UDP-2,3-bis(3-hydroxytetradecanoyl)glucosamine + Lipid X <=> Lipid A disaccharide. UDP-2,3-bis(3-hydroxytetradecanoyl)glucosamine + Lipid X <=> UDP + Lipid A disaccharide (R04606, EC 2.4.1.182). Catalysed by lipid-A-disaccharide synthase: lpxB (EV46_05340).
6. Lipid A disaccharide <=> 2,3,2'3'-Tetrakis(3-hydroxytetradecanoyl)-D-glucosaminyl-1,6-beta-D-glucosamine 1,4'-bisphosphate. ATP + Lipid A disaccharide <=> ADP + 2,3,2'3'-Tetrakis(3-hydroxytetradecanoyl)-D-glucosaminyl-1,6-beta-D-glucosamine 1,4'-bisphosphate (R04657, EC 2.7.1.130). Catalysed by tetraacyldisaccharide 4'-kinase: lpxK (EV46_12345).
7. 2,3,2'3'-Tetrakis(3-hydroxytetradecanoyl)-D-glucosaminyl-1,6-beta-D-glucosamine 1,4'-bisphosphate <=> 3-Deoxy-D-manno-octulosonyl-lipid IV(A). 2,3,2'3'-Tetrakis(3-hydroxytetradecanoyl)-D-glucosaminyl-1,6-beta-D-glucosamine 1,4'-bisphosphate + CMP-3-deoxy-D-manno-octulosonate <=> 3-Deoxy-D-manno-octulosonyl-lipid IV(A) + CMP (R04658, EC 2.4.99.12). Catalysed by 3-deoxy-D-manno-octulosonic-acid transferase: EV46_00800.
8. 3-Deoxy-D-manno-octulosonyl-lipid IV(A) <=> KDO2-lipid IVA. 3-Deoxy-D-manno-octulosonyl-lipid IV(A) + CMP-3-deoxy-D-manno-octulosonate <=> KDO2-lipid IVA + CMP (R05074, EC 2.4.99.13). Catalysed by 3-deoxy-D-manno-octulosonic-acid transferase: EV46_00800.
9. KDO2-lipid IVA <=> Lauroyl-KDO2-lipid IV(A). Dodecanoyl-[acyl-carrier protein] + KDO2-lipid IVA <=> Lauroyl-KDO2-lipid IV(A) + Acyl-carrier protein (R05146, EC 2.3.1.241). Catalysed by Kdo2-lipid IVA lauroyltransferase/acyltransferase: EV46_08520.
10. Lauroyl-KDO2-lipid IV(A) <=> KDO2-lipid A. Tetradecanoyl-[acp] + Lauroyl-KDO2-lipid IV(A) <=> KDO2-lipid A + Acyl-carrier protein (R05075, EC 2.3.1.243). Catalysed by lauroyl-Kdo2-lipid IVA myristoyltransferase: EV46_11955.

[Glycolysis (Embden-Meyerhof pathway), glucose => pyruvate (module M00001, complete in this genome)]
1. alpha-D-Glucose <=> alpha-D-Glucose 6-phosphate. ATP + alpha-D-Glucose <=> ADP + alpha-D-Glucose 6-phosphate (R01786, EC 2.7.1.2). Catalysed by glucokinase: glk (EV46_07090).
2. alpha-D-Glucose 6-phosphate <=> D-Fructose 6-phosphate. Reaction R13199 (pgi), as in step 9 of module M00004.
3. D-Fructose 6-phosphate <=> D-Fructose 1,6-bisphosphate. ATP + D-Fructose 6-phosphate <=> ADP + D-Fructose 1,6-bisphosphate (R00756, EC 2.7.1.11). Catalysed by 6-phosphofructokinase 1: EV46_11320, EV46_21445.
4. D-Fructose 1,6-bisphosphate <=> Glycerone phosphate + D-Glyceraldehyde 3-phosphate (R01068, EC 4.1.2.13). Catalysed by fructose-bisphosphate aldolase, class II: EV46_01810, EV46_01815, EV46_19180.
5. Glycerone phosphate <=> D-Glyceraldehyde 3-phosphate. D-Glyceraldehyde 3-phosphate <=> Glycerone phosphate (R01015, EC 5.3.1.1). Catalysed by triosephosphate isomerase (TIM): EV46_03985, EV46_21345.
6. D-Glyceraldehyde 3-phosphate <=> 3-Phospho-D-glyceroyl phosphate. D-Glyceraldehyde 3-phosphate + Orthophosphate + NAD+ <=> 3-Phospho-D-glyceroyl phosphate + NADH + H+ (R01061, EC 1.2.1.12). Catalysed by glyceraldehyde 3-phosphate dehydrogenase (phosphorylating): EV46_11280.
7. 3-Phospho-D-glyceroyl phosphate <=> 3-Phospho-D-glycerate. ATP + 3-Phospho-D-glycerate <=> ADP + 3-Phospho-D-glyceroyl phosphate (R01512, EC 2.7.2.3). Catalysed by phosphoglycerate kinase: EV46_19185.
8. 3-Phospho-D-glycerate <=> 2-Phospho-D-glycerate. 2-Phospho-D-glycerate <=> 3-Phospho-D-glycerate (R01518, EC 5.4.2.11). Catalysed by 2,3-bisphosphoglycerate-dependent phosphoglycerate mutase: gpmA (EV46_06995); 2,3-bisphosphoglycerate-dependent phosphoglycerate mutase: EV46_19110.
9. 2-Phospho-D-glycerate <=> Phosphoenolpyruvate. 2-Phospho-D-glycerate <=> Phosphoenolpyruvate + H2O (R00658, EC 4.2.1.11). Catalysed by enolase 1/2/3: eno (EV46_17695).
10. Phosphoenolpyruvate <=> Pyruvate. ATP + Pyruvate <=> ADP + Phosphoenolpyruvate (R00200, EC 2.7.1.40). Catalysed by pyruvate kinase: EV46_08950, EV46_11950.

[Lysine biosynthesis, succinyl-DAP pathway, aspartate => lysine (module M00016, complete in this genome)]
1. L-Aspartate <=> 4-Phospho-L-aspartate. ATP + L-Aspartate <=> ADP + 4-Phospho-L-aspartate (R00480, EC 2.7.2.4). Catalysed by aspartate kinase: EV46_19530; bifunctional aspartokinase / homoserine dehydrogenase 1: thrA (EV46_19080); bifunctional aspartokinase / homoserine dehydrogenase 2: metL (EV46_21240).
2. 4-Phospho-L-aspartate <=> L-Aspartate 4-semialdehyde. L-Aspartate 4-semialdehyde + Orthophosphate + NADP+ <=> 4-Phospho-L-aspartate + NADPH + H+ (R02291, EC 1.2.1.11). Catalysed by aspartate-semialdehyde dehydrogenase: EV46_20690.
3. L-Aspartate 4-semialdehyde <=> (2S,4S)-4-Hydroxy-2,3,4,5-tetrahydrodipicolinate. L-Aspartate 4-semialdehyde + Pyruvate <=> (2S,4S)-4-Hydroxy-2,3,4,5-tetrahydrodipicolinate + H2O (R10147, EC 4.3.3.7). Catalysed by 4-hydroxy-tetrahydrodipicolinate synthase: EV46_05130, EV46_06345, EV46_18450, EV46_22050.
4. (2S,4S)-4-Hydroxy-2,3,4,5-tetrahydrodipicolinate <=> 2,3,4,5-Tetrahydrodipicolinate. 2,3,4,5-Tetrahydrodipicolinate + NAD+ + H2O <=> (2S,4S)-4-Hydroxy-2,3,4,5-tetrahydrodipicolinate + NADH + H+ (R04198, EC 1.17.1.8). Catalysed by 4-hydroxy-tetrahydrodipicolinate reductase: EV46_18985. Alternatively: 2,3,4,5-Tetrahydrodipicolinate + NADP+ + H2O <=> (2S,4S)-4-Hydroxy-2,3,4,5-tetrahydrodipicolinate + NADPH + H+ (R04199, EC 1.17.1.8). Catalysed by 4-hydroxy-tetrahydrodipicolinate reductase: EV46_18985.
5. 2,3,4,5-Tetrahydrodipicolinate <=> N-Succinyl-2-L-amino-6-oxoheptanedioate. Succinyl-CoA + 2,3,4,5-Tetrahydrodipicolinate + H2O <=> CoA + N-Succinyl-2-L-amino-6-oxoheptanedioate (R04365, EC 2.3.1.117). Catalysed by 2,3,4,5-tetrahydropyridine-2,6-dicarboxylate N-succinyltransferase: dapD (EV46_05260).
6. N-Succinyl-2-L-amino-6-oxoheptanedioate <=> N-Succinyl-LL-2,6-diaminoheptanedioate. N-Succinyl-LL-2,6-diaminoheptanedioate + 2-Oxoglutarate <=> N-Succinyl-2-L-amino-6-oxoheptanedioate + L-Glutamate (R04475, EC 2.6.1.17). Catalysed by acetylornithine/N-succinyldiaminopimelate aminotransferase: argD (EV46_20225).
7. N-Succinyl-LL-2,6-diaminoheptanedioate <=> LL-2,6-Diaminoheptanedioate. N-Succinyl-LL-2,6-diaminoheptanedioate + H2O <=> Succinate + LL-2,6-Diaminoheptanedioate (R02734, EC 3.5.1.18). Catalysed by succinyl-diaminopimelate desuccinylase: EV46_06495.
8. LL-2,6-Diaminoheptanedioate <=> meso-2,6-Diaminoheptanedioate (R02735, EC 5.1.1.7). Catalysed by diaminopimelate epimerase: dapF (EV46_20840).
9. meso-2,6-Diaminoheptanedioate <=> L-Lysine. meso-2,6-Diaminoheptanedioate <=> L-Lysine + CO2 (R00451, EC 4.1.1.20). Catalysed by diaminopimelate decarboxylase: EV46_18130, EV46_20475.

[Methionine biosynthesis, aspartate => homoserine => methionine (module M00017, complete in this genome)]
1. L-Aspartate <=> 4-Phospho-L-aspartate. Reaction R00480 (EV46_19530, thrA, metL), as in step 1 of module M00016.
2. 4-Phospho-L-aspartate <=> L-Aspartate 4-semialdehyde. Reaction R02291 (EV46_20690), as in step 2 of module M00016.
3. L-Aspartate 4-semialdehyde <=> L-Homoserine. L-Homoserine + NAD+ <=> L-Aspartate 4-semialdehyde + NADH + H+ (R01773, EC 1.1.1.3). Catalysed by bifunctional aspartokinase / homoserine dehydrogenase 1: thrA; bifunctional aspartokinase / homoserine dehydrogenase 2: metL. Alternatively: L-Homoserine + NADP+ <=> L-Aspartate 4-semialdehyde + NADPH + H+ (R01775, EC 1.1.1.3). Catalysed by bifunctional aspartokinase / homoserine dehydrogenase 1: thrA; bifunctional aspartokinase / homoserine dehydrogenase 2: metL.
4. L-Homoserine <=> O-Succinyl-L-homoserine. Succinyl-CoA + L-Homoserine <=> CoA + O-Succinyl-L-homoserine (R01777, EC 2.3.1.46). Catalysed by homoserine O-acetyltransferase/O-succinyltransferase: EV46_02070; homoserine O-succinyltransferase/O-acetyltransferase: EV46_19830.
5. O-Succinyl-L-homoserine <=> L-Cystathionine. O-Succinyl-L-homoserine + L-Cysteine <=> L-Cystathionine + Succinate (R03260, EC 2.5.1.48). Catalysed by cystathionine gamma-synthase: EV46_21245.
6. From the product of step 3: L-Homoserine <=> O-Phospho-L-homoserine. ATP + L-Homoserine <=> ADP + O-Phospho-L-homoserine (R01771, EC 2.7.1.39). Catalysed by homoserine kinase: EV46_19075.
7. O-Phospho-L-homoserine <=> L-Cystathionine. Reaction R13363. No gene is listed for this step.
8. L-Cystathionine <=> L-Homocysteine. L-Cystathionine + H2O <=> L-Homocysteine + Ammonia + Pyruvate (R01286, EC 4.4.1.13). Catalysed by cysteine-S-conjugate beta-lyase: EV46_01895.
9. L-Homocysteine <=> L-Methionine. 5-Methyltetrahydrofolate + L-Homocysteine <=> Tetrahydrofolate + L-Methionine (R00946, EC 2.1.1.13). Catalysed by 5-methyltetrahydrofolate--homocysteine methyltransferase: metH (EV46_19555). Alternatively: 5-Methyltetrahydropteroyltri-L-glutamate + L-Homocysteine <=> Tetrahydropteroyltri-L-glutamate + L-Methionine (R04405, EC 2.1.1.14). Catalysed by 5-methyltetrahydropteroyltriglutamate--homocysteine methyltransferase: EV46_00940, EV46_15475.

[Pimeloyl-ACP biosynthesis, BioC-BioH pathway, malonyl-ACP => pimeloyl-ACP (module M00572, complete in this genome)]
1. Malonyl-[acyl-carrier protein] <=> Malonyl-[acp] methyl ester. S-Adenosyl-L-methionine + Malonyl-[acyl-carrier protein] <=> S-Adenosyl-L-homocysteine + Malonyl-[acp] methyl ester (R09543, EC 2.1.1.197). Catalysed by malonyl-CoA O-methyltransferase: EV46_13820.
2. Malonyl-[acp] methyl ester <=> 3-Ketoglutaryl-[acp] methyl ester. Malonyl-[acp] methyl ester + Malonyl-[acyl-carrier protein] <=> 3-Ketoglutaryl-[acp] methyl ester + CO2 + Acyl-carrier protein (R10115, EC 2.3.1.179, 2.3.1.41). Catalysed by 3-oxoacyl-[acyl-carrier-protein] synthase I: EV46_15145, EV46_22370; 3-oxoacyl-[acyl-carrier-protein] synthase II: EV46_04890, EV46_08620, EV46_14450, EV46_22355.
3. 3-Ketoglutaryl-[acp] methyl ester <=> 3-Hydroxyglutaryl-[acp] methyl ester. 3-Ketoglutaryl-[acp] methyl ester + NADPH + H+ <=> 3-Hydroxyglutaryl-[acp] methyl ester + NADP+ (R10116, EC 1.1.1.100). Catalysed by 3-oxoacyl-[acyl-carrier protein] reductase: EV46_06075, EV46_06080, fabG.
4. 3-Hydroxyglutaryl-[acp] methyl ester <=> Enoylglutaryl-[acp] methyl ester. 3-Hydroxyglutaryl-[acp] methyl ester <=> Enoylglutaryl-[acp] methyl ester + H2O (R10117, EC 4.2.1.59). Catalysed by 3-hydroxyacyl-[acyl-carrier-protein] dehydratase: EV46_05330.
5. Enoylglutaryl-[acp] methyl ester <=> Glutaryl-[acp] methyl ester. Enoylglutaryl-[acp] methyl ester + NADPH + H+ <=> Glutaryl-[acp] methyl ester + NADP+ (R10118, EC 1.3.1.10). Catalysed by enoyl-[acyl-carrier protein] reductase I: EV46_09480.
6. Glutaryl-[acp] methyl ester <=> 3-Ketopimeloyl-[acp] methyl ester. Glutaryl-[acp] methyl ester + Malonyl-[acyl-carrier protein] <=> 3-Ketopimeloyl-[acp] methyl ester + CO2 + Acyl-carrier protein (R10119, EC 2.3.1.179, 2.3.1.41). Catalysed by 3-oxoacyl-[acyl-carrier-protein] synthase I: EV46_15145, EV46_22370; 3-oxoacyl-[acyl-carrier-protein] synthase II: EV46_04890, EV46_08620, EV46_14450, EV46_22355.
7. 3-Ketopimeloyl-[acp] methyl ester <=> 3-Hydroxypimeloyl-[acp] methyl ester. 3-Ketopimeloyl-[acp] methyl ester + NADPH + H+ <=> 3-Hydroxypimeloyl-[acp] methyl ester + NADP+ (R10120, EC 1.1.1.100). Catalysed by 3-oxoacyl-[acyl-carrier protein] reductase: EV46_06075, EV46_06080, fabG.
8. 3-Hydroxypimeloyl-[acp] methyl ester <=> Enoylpimeloyl-[acp] methyl ester. 3-Hydroxypimeloyl-[acp] methyl ester <=> Enoylpimeloyl-[acp] methyl ester + H2O (R10121, EC 4.2.1.59). Catalysed by 3-hydroxyacyl-[acyl-carrier-protein] dehydratase: EV46_05330.
9. Enoylpimeloyl-[acp] methyl ester <=> Pimeloyl-[acyl-carrier protein] methyl ester. Enoylpimeloyl-[acp] methyl ester + NADPH + H+ <=> Pimeloyl-[acyl-carrier protein] methyl ester + NADP+ (R10122, EC 1.3.1.10). Catalysed by enoyl-[acyl-carrier protein] reductase I: EV46_09480.
10. Pimeloyl-[acyl-carrier protein] methyl ester <=> Pimeloyl-[acyl-carrier protein]. Pimeloyl-[acyl-carrier protein] methyl ester + H2O <=> Pimeloyl-[acyl-carrier protein] + Methanol (R09725, EC 3.1.1.85). Catalysed by pimeloyl-[acyl-carrier protein] methyl ester esterase: EV46_20565.

[Riboflavin biosynthesis, plants and bacteria, GTP => riboflavin/FMN/FAD (module M00125, complete in this genome)]
1. GTP <=> 2,5-Diamino-6-(5-phospho-D-ribosylamino)pyrimidin-4(3H)-one. GTP + 4 H2O <=> Formate + 2,5-Diamino-6-(5-phospho-D-ribosylamino)pyrimidin-4(3H)-one + 2 Orthophosphate (R00425, EC 3.5.4.25). Catalysed by GTP cyclohydrolase II: ribA (EV46_09340).
2. 2,5-Diamino-6-(5-phospho-D-ribosylamino)pyrimidin-4(3H)-one <=> 5-Amino-6-(5'-phosphoribosylamino)uracil. 2,5-Diamino-6-(5-phospho-D-ribosylamino)pyrimidin-4(3H)-one + H2O <=> 5-Amino-6-(5'-phosphoribosylamino)uracil + Ammonia (R03459, EC 3.5.4.26). Catalysed by diaminohydroxyphosphoribosylaminopyrimidine deaminase / 5-amino-6-(5-phosphoribosylamino)uracil reductase: ribD (EV46_05675).
3. 5-Amino-6-(5'-phosphoribosylamino)uracil <=> 5-Amino-6-(5'-phospho-D-ribitylamino)uracil. 5-Amino-6-(5'-phospho-D-ribitylamino)uracil + NADP+ <=> 5-Amino-6-(5'-phosphoribosylamino)uracil + NADPH + H+ (R03458, EC 1.1.1.193). Catalysed by diaminohydroxyphosphoribosylaminopyrimidine deaminase / 5-amino-6-(5-phosphoribosylamino)uracil reductase: ribD.
4. 5-Amino-6-(5'-phospho-D-ribitylamino)uracil <=> 5-Amino-6-(1-D-ribitylamino)uracil. 5-Amino-6-(5'-phospho-D-ribitylamino)uracil + H2O <=> 5-Amino-6-(1-D-ribitylamino)uracil + Orthophosphate (R07280, EC 3.1.3.104). Catalysed by FMN hydrolase / 5-amino-6-(5-phospho-D-ribitylamino)uracil phosphatase: EV46_20825.
5. New starting compound: D-Ribulose 5-phosphate <=> L-3,4-Dihydroxybutan-2-one 4-phosphate. D-Ribulose 5-phosphate <=> L-3,4-Dihydroxybutan-2-one 4-phosphate + Formate (R07281, EC 4.1.99.12). Catalysed by 3,4-dihydroxy 2-butanone 4-phosphate synthase: ribB (EV46_04145).
6. 5-Amino-6-(1-D-ribitylamino)uracil + L-3,4-Dihydroxybutan-2-one 4-phosphate <=> 6,7-Dimethyl-8-(D-ribityl)lumazine. 5-Amino-6-(1-D-ribitylamino)uracil + L-3,4-Dihydroxybutan-2-one 4-phosphate <=> 6,7-Dimethyl-8-(D-ribityl)lumazine + 2 H2O + Orthophosphate (R04457, EC 2.5.1.78). Catalysed by 6,7-dimethyl-8-ribityllumazine synthase: ribH (EV46_05680).
